# Cardiolipin Biosynthesis CL(18:2(9Z,11Z)/16:0/18:2(9Z,11Z)/20:4(5Z,8Z,11Z,14Z)) (SMP0216433, PW218126)

Organism: Homo sapiens
Category: Metabolite Pathway / Metabolic

## Reactions among these elements
1. Dihydroxyacetone phosphate + NADH => Glycerol 3-phosphate + NAD; enzyme: Glycerol-3-phosphate dehydrogenase [NAD(+)], cytoplasmic (GPD1)

## Proteins
Glycerol-3-phosphate dehydrogenase [NAD(+)], cytoplasmic (GPD1, P21695); 1-Acyl-sn-glycerol-3-phosphate acyltransferase epsilon (AGPAT5, Q9NUQ2); Phosphatidate cytidylyltransferase 2 (CDS2, O95674); CDP-diacylglycerol--glycerol-3-phosphate 3-phosphatidyltransferase, mitochondrial (PGS1, Q32NB8); Phosphatidylglycerophosphatase and protein-tyrosine phosphatase 1 (PTPMT1, Q8WUK0); Cardiolipin synthase (CRLS1, Q9UJA2); Glycerol-3-phosphate acyltransferase

## Genes in the diagram
GPAM

## Metabolites
(9Z,11Z)-Octadecadienoyl-CoA; Coenzyme A; Cytidine monophosphate; Cytidine triphosphate; Dihydroxyacetone phosphate; Glycerol 3-phosphate; Hydrogen Ion; NAD; NADH; PG(16:0/16:0); Phosphate; Pyrophosphate; Water

## Summary
Cardiolipin (CL) is an important component of the inner mitochondrial membrane where it constitutes about 20% of the total lipid composition. It is essential for the optimal function of numerous enzymes that are involved in mitochondrial energy metabolism (Wikipedia). Cardiolipin biosynthesis occurs mainly in the mitochondria, but there also exists an alternative synthesis route for CDP-diacylglycerol that takes place in the endoplasmic reticulum. This second route may supplement this pathway. All membrane-localized enzymes are coloured dark green in the image. First, dihydroxyacetone phosphate (or glycerone phosphate) from glycolysis is used by the cytosolic enzyme glycerol-3-phosphate dehydrogenase [NAD(+)] to synthesize sn-glycerol 3-phosphate. Second, the mitochondrial outer membrane enzyme glycerol-3-phosphate acyltransferase esterifies an acyl-group to the sn-1 position of sn-glycerol 3-phosphate to form 1-acyl-sn-glycerol 3-phosphate (lysophosphatidic acid or LPA). Third, the enzyme 1-acyl-sn-glycerol-3-phosphate acyltransferase converts LPA into phosphatidic acid (PA or 1,2-diacyl-sn-glycerol 3-phosphate) by esterifying an acyl-group to the sn-2 position of the glycerol backbone. PA is then transferred to the inner mitochondrial membrane to continue cardiolipin synthesis. Fourth, magnesium-dependent phosphatidate cytidylyltransferase catalyzes the conversion of PA into CDP-diacylglycerol. Fifth, CDP-diacylglycerol--glycerol-3-phosphate 3-phosphatidyltransferase synthesizes phosphatidylglycerophosphate (PGP). Sixth, phosphatidylglycerophosphatase and protein-tyrosine phosphatase dephosphorylates PGP to form phosphatidylglycerol (PG). Last, cardiolipin synthase catalyzes the synthesis of cardiolipin by transferring a phosphatidyl group from a second CDP-diacylglycerol to PG. It requires a divalent metal cation cofactor.

## References
PMID 16678169, PMID 21173190, PMID 22409430, PMID 18238778, PMID 16460752, PMID 24549054, PMID 7772607, PMID 14702039, PMID 17974005